One subsystem of SRR9206169.asm1 (Gibbons-Lab/2021_microbiome_course_data), a genome-scale metabolic model of an organism or community that the file does not name: 4 reactions and 2 genes.
The model file names no subsystems; reactions are grouped by the subsystem or pathway that their identifiers have in BiGG, VMH, KEGG or MetaCyc, so a group may be only a fragment of its pathway.

- ATP + Benzoate + CoA + 4 H+ => AMP + Benzoyl-CoA + Diphosphate in the cytosol. Benzoate CoA ligase (EC 6.2.1.25), encoded by k141_15_53.
- Benzoate + 4 H+ + Succinyl-CoA <=> Benzoyl-CoA + Succinate in the cytosol. Succinyl:benzoate CoA transferase, encoded by k141_40_4.
- 4-Hydroxybenzoate + Succinyl-CoA <=> 4 hydroxybenoyl CoA + Succinate in the cytosol. Succinyl:4-hydroxybenzoate CoA transferase, encoded by k141_40_4.
- 4-Hydroxybenzoate + ATP + CoA => 4 hydroxybenoyl CoA + AMP + Diphosphate in the cytosol. 4-hydroxybenzoate--coenzyme A ligase (EC 6.2.1.27), encoded by k141_15_53.

Genes: k141_15_53, k141_40_4

Subsystem: Aromatic Compound degradation